One subsystem of Coproplasma_stercorigallinarum_corn_gapFilled_adapted (ParkinsonLab/Chicken_microbiome), a genome-scale metabolic model of an organism or community that the file does not name: 8 reactions and 1 gene.

- H2O + NADP + p-Hydroxybenzaldehyde ⇌ 2 H+ + NADPH + 4-Hydroxybenzoate in the cytosol. 4-Hydroxybenzaldehyde:NADP+ oxidoreductase (EC 1.2.1.7), encoded by k141_44_7_1260.
- H2O + NADP + Benzaldehyde ⇌ 2 H+ + NADPH + Benzoate in the cytosol. benzaldehyde:NADP+ oxidoreductase (EC 1.2.1.7), encoded by k141_44_7_1260.
- H2O + NADP + p-Tolualdehyde ⇌ 2 H+ + NADPH + Toluate in the cytosol. p-Methylbenzaldehyde:NADP+ oxidoreductase (EC 1.2.1.7), encoded by k141_44_7_1260.
- H2O + NAD + p-Tolualdehyde ⇌ 2 H+ + NADH + Toluate in the cytosol. Benzaldehyde dehydrogenase (EC 1.2.1.7), encoded by k141_44_7_1260.
- H2O + NADP + o-Tolualdehyde ⇌ 2 H+ + NADPH + o-Toluate in the cytosol. rxn03934 (EC 1.2.1.7), encoded by k141_44_7_1260.
- H2O + NADP + m-Tolualdehyde ⇌ 2 H+ + NADPH + m-toluate in the cytosol. rxn03935 (EC 1.2.1.7), encoded by k141_44_7_1260.
- H2O + NAD + m-Tolualdehyde ⇌ 2 H+ + NADH + m-toluate in the cytosol. Benzaldehyde dehydrogenase (EC 1.2.1.7), encoded by k141_44_7_1260.
- H2O + NADP + 3-Hydroxybenzaldehyde ⇌ 2 H+ + NADPH + 3-Hydroxybenzoate in the cytosol. 3-hydroxybenzaldehyde:NADP+ oxidoreductase (EC 1.2.1.7), encoded by k141_44_7_1260.

Subsystem: m-cresol degradation